One subsystem of Lactobacillus versmoldensis DSM 14857 = KCTC 3814 (Tjmoutinho/Lactobacillus), a genome-scale metabolic model of Companilactobacillus versmoldensis DSM 14857 = KCTC 3814: 7 reactions and 5 genes.
The model file names no subsystems; reactions are grouped by the subsystem or pathway that their identifiers have in BiGG, VMH, KEGG or MetaCyc, so a group may be only a fragment of its pathway.

reaction | equation | compartment | EC | gene rule | PMID
acetyl-CoA:3-methyl-2-oxobutanoate C-acetyltransferase (thioester-hydrolysing, carboxymethyl-forming) | H2O + Acetyl-CoA + 3-Methyl-2-oxobutanoate -> CoA + H+ + 2-Isopropylmalate | cytosol | 2.3.3.13, 4.1.3.12 | 1423815_._3_._peg_._1150 | -
2-Isopropylmalate hydro-lyase | 2-Isopropylmalate <-> H2O + 2-Isopropylmaleate | cytosol | 4.2.1.33 | 1423815_._3_._peg_._1147 or 1423815_._3_._peg_._1148 or (1423815_._3_._peg_._1147 and 1423815_._3_._peg_._1148) | -
3-Isopropylmalate hydro-lyase | 3-Isopropylmalate <-> H2O + 2-Isopropylmaleate | cytosol | 4.2.1.33 | 1423815_._3_._peg_._1147 or 1423815_._3_._peg_._1148 or (1423815_._3_._peg_._1147 and 1423815_._3_._peg_._1148) | -
3-Isopropylmalate:NAD+ oxidoreductase | NAD + 3-Isopropylmalate <-> NADH + H+ + 2-isopropyl-3-oxosuccinate | cytosol | 1.1.1.85 | 1423815_._3_._peg_._1149 or 1423815_._3_._peg_._1149 | -
2-Oxo-4-methyl-3-carboxypentanoate decarboxylation | H+ + 2-isopropyl-3-oxosuccinate -> CO2 + 4MOP | cytosol | - | 1423815_._3_._peg_._1149 | -
(R)-2,3-Dihydroxy-3-methylpentanoate hydro-lyase | 2,3-Dihydroxy-3-methylvalerate -> H2O + 3MOP | cytosol | 4.2.1.9 | 1423815_._3_._peg_._2029 | -
(2R,3S)-3-methylmalate:NAD+ oxidoreductase | NADH + CO2 + 2-Oxobutyrate <-> NAD + D-erythro-3-Methylmalate | cytosol | 1.1.1.85 | 1423815_._3_._peg_._1149 | -

Genes: 1423815_._3_._peg_._1150, 1423815_._3_._peg_._1147, 1423815_._3_._peg_._1148, 1423815_._3_._peg_._1149, 1423815_._3_._peg_._2029

Subsystem: Valine, leucine and isoleucine biosynthesis